Galactose metabolism in Treponema pallidum subsp. pallidum str. Mexico A
Subsystem of Path2Models BMID000000142301, a genome-scale metabolic model of Treponema pallidum subsp. pallidum str. Mexico A. It holds 7 reactions and 3 genes.
The model assigns no subsystems; reactions are grouped by the KEGG pathway of their KEGG reaction, so a group may be only a fragment of its pathway. Arrows are two-way because the pipeline did not curate directions.

1. alpha-D-Glucose 1-phosphate 1,6-phosphomutase, EC 5.4.2.10, 5.4.2.2, 5.4.2.5, 5.4.2.6, 5.4.2.8
   alpha-D-glucose 6-phosphate(2-) ⇌ alpha-D-glucose 1-phosphate(2-)  (intracellular)
   Genes: TPAMA_0642

2. ATP:alpha-D-glucose 6-phosphotransferase, EC 2.7.1.1, 2.7.1.2
   H(+) + alpha-D-glucose 6-phosphate(2-) + ADP ⇌ ATP + alpha-D-glucose  (intracellular)
   Genes: TPAMA_0505

3. alpha-D-Glucose 6-phosphate phosphohydrolase, EC 3.1.3.9
   H2O + alpha-D-glucose 6-phosphate(2-) ⇌ phosphate + alpha-D-glucose  (intracellular)
   Genes: TPAMA_0505

4. ATP:D-tagatose-6-phosphate 1-phosphotransferase, EC 2.7.1.11, 2.7.1.144, 2.7.1.145, 2.7.1.56
   H(+) + D-tagatose 1,6-bisphosphate + ADP ⇌ ATP + D-tagatofuranose 6-phosphate(2-)  (intracellular)
   Genes: TPAMA_0108

5. CTP:D-Tagatose 6-phosphate 1-phosphotransferase, EC 2.7.1.11
   2 H(+) + D-tagatose 1,6-bisphosphate + CDP ⇌ CTP(3-) + D-tagatofuranose 6-phosphate(2-)  (intracellular)
   Genes: TPAMA_0108

6. UTP:D-Tagatose 6-phosphate 1-phosphotransferase, EC 2.7.1.11
   2 H(+) + D-tagatose 1,6-bisphosphate + UDP ⇌ UTP (3-) + D-tagatofuranose 6-phosphate(2-)  (intracellular)
   Genes: TPAMA_0108

7. ITP:D-Tagatose 6-phosphate 1-phosphotransferase, EC 2.7.1.11
   2 H(+) + D-tagatose 1,6-bisphosphate + IDP ⇌ ITP(3-) + D-tagatofuranose 6-phosphate(2-)  (intracellular)
   Genes: TPAMA_0108